iJN1411final (janisshin/fitPerturbData): Alternate Carbon and Nitrogen source  Hydroxy proline metabolism
Organism: Pseudomonas putida KT2440
3 reactions and 3 genes.

- trans 4 Hydroxy L proline ⇌ cis 4 Hydroxy D proline in the cytosol. 4 hydroxyproline epimerase (EC 5.1.1.8), encoded by PP_1258.
- cis 4 Hydroxy D proline + 2 Ferricytochrome c → 1 pyrroline 4 hydroxy 2 carboxylate + 2 Ferrocytochrome c + H in the cytosol. cis 4 hydroxy D proline oxidase, encoded by PP_1255.
- 1 pyrroline 4 hydroxy 2 carboxylate + H + H2O → 2 5 Dioxopentanoate + Ammonium in the cytosol. 1 Pyrroline 4 hydroxy 2 carboxylate aminohydrolase decyclizing (EC 3.5.4.22), encoded by PP_1257.